A KEGG organism pathway
Organism: Streptomyces sp. Mg1 (Prokaryotes > Bacteria > Actinomycetota > Streptomyces)
Derived from the reference map by orthology, which does not show that the pathway is active here.

Genes
* M444_11710: N-acetylmuramoyl-L-alanine amidase [K01448; EC 3.5.1.28]
* M444_17870: cyclophilin [K03767; EC 5.2.1.8]

The pathway described above: Cationic antimicrobial peptide (CAMP) resistance - Streptomyces sp. Mg1
KEGG pathway strm01503
Class: Human Diseases > Drug resistance: antimicrobial

Cationic antimicrobial peptides (CAMPs) play an important role in host defense against microbial infection and are key components of the innate immune response. These are found among all classes of life ranging from prokaryotes to humans. In addition to the natural peptides, thousands of synthetic variants have been produced. CAMPs weaken the integrity of the bacterial inner and outer membranes and subsequently kill bacterial cells. On the other hand, bacteria have developed a number of mechanisms against CAMPs. These resistance mechanisms include decreased affinity to CAMPs by substitution of anionic cell surface constituents with cationic molecules; biosynthesis and crosslinking of cell envelope components; external trapping mechanisms that bind or neutralize the CAMPs by direct secretion of proteins, or the release of CAMPs binding molecules from the host cell surface; membrane efflux pumps; and production of peptidases.

Related pathways
* Amino sugar and nucleotide sugar metabolism; Two-component system
